Glycerolipid metabolism in Bombilactobacillus mellis
Subsystem of Lactobacillus mellis strain Hon2 (Tjmoutinho/Lactobacillus), a genome-scale metabolic model of Bombilactobacillus mellis. It holds 3 reactions and 6 genes.
The model file names no subsystems; reactions are grouped by the subsystem or pathway that their identifiers have in BiGG, VMH, KEGG or MetaCyc, so a group may be only a fragment of its pathway.

1. glycerol:NAD+ 2-oxidoreductase (rxn00762_c), EC 1.1.1.6
   NAD + Glycerol <-> NADH + H+ + Glycerone  (cytosol)
   Genes: (1218508_._4_._peg_._148 or 1218508_._4_._peg_._900) or (1218508_._4_._peg_._148 or 1218508_._4_._peg_._900)

2. ATP:glycerol 3-phosphotransferase (rxn00615_c), EC 2.7.1.30
   ATP + Glycerol <-> ADP + H+ + Glycerol-3-phosphate  (cytosol)
   Genes: 1218508_._4_._peg_._899

3. Glycerol:NAD+ oxidoreductase (rxn00763_c), EC 1.1.1.-, 1.1.1.1, 1.1.1.21
   NAD + Glycerol <-> NADH + H+ + D-Glyceraldehyde  (cytosol)
   Genes: 1218508_._4_._peg_._1392 or 1218508_._4_._peg_._718 or 1218508_._4_._peg_._893

Genes: 1218508_._4_._peg_._148, 1218508_._4_._peg_._900, 1218508_._4_._peg_._899, 1218508_._4_._peg_._1392, 1218508_._4_._peg_._718, 1218508_._4_._peg_._893